L-arginine degradation II (AST pathway) in an organism that the file does not name
Subsystem of halo_metacycmodel_50 (Halo-GEM), a genome-scale metabolic model of an organism that the file does not name. It holds 5 reactions and 6 genes.

reaction | equation | compartment | EC | gene rule | PMID
ARGININE-N-SUCCINYLTRANSFERASE-RXN: arginine succinyltransferase;arginine N-succinyltransferase | L-arginine + succinyl-CoA -> coenzyme A + N2-succinyl-L-arginine + H+ | system | 2.3.1.109 | g0849 or g0850 | -
SUCCARGDIHYDRO-RXN: N-succinylarginine dihydrolase | N2-succinyl-L-arginine + 2 H+ + 2 H2O -> 2 ammonium + CO2 + N2-succinyl-L-ornithine | system | 3.5.3.23 | g0847 | -
SUCCORNTRANSAM-RXN: succinylornithine transaminase | 2-oxoglutarate + N2-succinyl-L-ornithine <-> N2-succinyl-L-glutamate 5-semialdehyde + L-glutamate | system | 2.6.1.81 | g0851 | -
SUCCGLUALDDEHYD-RXN: succinylglutamate semialdehyde dehydrogenase | N2-succinyl-L-glutamate 5-semialdehyde + NAD+ + H2O -> N2-succinylglutamate + NADH + 2 H+ | system | 1.2.1.71 | g0848 | -
SUCCGLUDESUCC-RXN: succinylglutamate desuccinylase | N2-succinylglutamate + H2O -> L-glutamate + succinate | system | 3.5.1.96 | g0734 | -

Genes: g0849, g0850, g0851, g0734, g0848, g0847